AGORA2 Cutibacterium acnes SK182: Urea cycle
Organism: Cutibacterium acnes SK182
9 reactions and 10 genes.

reaction | equation | compartment | EC | gene rule | PMID
ACGS: N-acetylglutamate synthase | Acetyl-CoA + L-glutamate → N-acetyl-L-glutamate(2-) + CoA + H+ | cytosol | 2.3.1.1 | 679193.4.895_19_1.peg or 679193.4.895_19_1.peg | -
ACODAr: Acetylornithine deacetylase, reversible | N(2)-acetyl-L-ornithine + H2O ⇌ Acetate + Ornithine | cytosol | 3.5.1.14, 3.5.1.16 | 679193.4.893_8.peg | -
GLYAMDTRc: Glycine Amidinotransferase, Cytosolic | L-arginine + Glycine ⇌ guanidinoacetic acid + Ornithine | cytosol | 2.1.4.1 | HMPREF9205_RS01315 or WP_002520051.1 | -
OCBT: ornithine carbamoyltransferase | Carbamoyl phosphate + Ornithine ⇌ L-citrulline + H+ + phosphate | cytosol | 2.1.3.3 | 679193.4.140_21.peg | -
ORNDC: Ornithine Decarboxylase | H+ + Ornithine → CO2 + Putrescine | cytosol | 4.1.1.17 | HMPREF9205_RS06925 or WP_002516817.1 | -
SPMS: Spermidine Synthase | S-Adenosylmethioninamine + Putrescine → 5-Methylthioadenosine + H+ + Spermidine | cytosol | 2.5.1.16 | WP_002519472.1 | -
AGPR: N-acetyl-g-glutamyl-phosphate reductase | 2-acetamido-5-oxopentanoate + NADP+ + phosphate ⇌ N-acetyl-L-gamma-glutamyl phosphate(3-) + H+ + NADPH | cytosol | 1.2.1.38 | 679193.4.894.peg | -
ARGN: Arginase | L-arginine + H2O → Ornithine + Urea | cytosol | 3.5.3.1 | WP_002519715.1 | -
G5SADs: L-Glutamate 5-Semialdehyde Dehydratase (Spontaneous) | L-Glutamate 5-semialdehyde → 1-Pyrroline-5-carboxylate + H2O + H+ | cytosol | - | - | -